Metabolic pathways - Pseudoalteromonas distincta (part 3 of 8)
KEGG pathway pdv01100
Organism: Pseudoalteromonas distincta (Prokaryotes > Bacteria > other Gammaproteobacteria > Pseudoalteromonas)
Genes are placed on KEGG's reference pathway by orthology. The organism may not use every step.

[Methylcitrate cycle (module M00982, complete in this genome)]
Step 2: 2-Methylcitrate <=> 2-Methyl-trans-aconitate. 2-Methylcitrate <=> 2-Methyl-trans-aconitate + H2O (R11263, EC 4.2.1.117). Catalysed by 2-methylcitrate dehydratase (2-methyl-trans-aconitate forming): acnD (FFU37_05515).
Step 3: 2-Methyl-trans-aconitate <=> (Z)-But-2-ene-1,2,3-tricarboxylate (R11264, EC 5.3.3.-). Catalysed by 2-methylaconitate isomerase: prpF (FFU37_05520).
Step 4: (Z)-But-2-ene-1,2,3-tricarboxylate <=> (2S,3R)-3-Hydroxybutane-1,2,3-tricarboxylate. (2S,3R)-3-Hydroxybutane-1,2,3-tricarboxylate <=> (Z)-But-2-ene-1,2,3-tricarboxylate + H2O (R04425, EC 4.2.1.99). Catalysed by aconitate hydratase 2 / 2-methylisocitrate dehydratase: acnB; aconitate hydratase A / 2-methylisocitrate dehydratase: acnA.
Step 5: (2S,3R)-3-Hydroxybutane-1,2,3-tricarboxylate <=> Succinate. (2S,3R)-3-Hydroxybutane-1,2,3-tricarboxylate <=> Pyruvate + Succinate (R00409, EC 4.1.3.30). Catalysed by isocitrate/methylisocitrate lyase: FFU37_17500; methylisocitrate lyase: prpB (FFU37_05505).
Step 6: Succinate <=> Fumarate. Reaction R02164 (sdhA, FFU37_07250, sdhC, sdhD), as in step 8 of module M00009.
Step 7: Fumarate <=> (S)-Malate. Reaction R01082 (FFU37_09085, FFU37_15700), as in step 9 of module M00009.
Step 8: (S)-Malate <=> Oxaloacetate. Reaction R00342 (mdh), as in step 10 of module M00009.

[Shikimate pathway, phosphoenolpyruvate + erythrose-4P => chorismate (module M00022, complete in this genome)]
Step 1: Phosphoenolpyruvate + D-Erythrose 4-phosphate <=> 2-Dehydro-3-deoxy-D-arabino-heptonate 7-phosphate. Phosphoenolpyruvate + D-Erythrose 4-phosphate + H2O <=> 2-Dehydro-3-deoxy-D-arabino-heptonate 7-phosphate + Orthophosphate (R01826, EC 2.5.1.54). Catalysed by 3-deoxy-7-phosphoheptulonate synthase: FFU37_17335.
Step 2: 2-Dehydro-3-deoxy-D-arabino-heptonate 7-phosphate <=> 3-Dehydroquinate. 2-Dehydro-3-deoxy-D-arabino-heptonate 7-phosphate <=> 3-Dehydroquinate + Orthophosphate (R03083, EC 4.2.3.4). Catalysed by 3-dehydroquinate synthase: aroB (FFU37_00580).
Step 3: 3-Dehydroquinate <=> 3-Dehydroshikimate. 3-Dehydroquinate <=> 3-Dehydroshikimate + H2O (R03084, EC 4.2.1.10). Catalysed by 3-dehydroquinate dehydratase II: aroQ (FFU37_16555).
Step 4: 3-Dehydroshikimate <=> Shikimate. Shikimate + NADP+ <=> 3-Dehydroshikimate + NADPH + H+ (R02413, EC 1.1.1.25). Catalysed by shikimate dehydrogenase: aroE (FFU37_15595).
Step 5: Shikimate <=> Shikimate 3-phosphate. ATP + Shikimate <=> ADP + Shikimate 3-phosphate (R02412, EC 2.7.1.71). Catalysed by shikimate kinase: aroK (FFU37_00575).
Step 6: Shikimate 3-phosphate <=> 5-O-(1-Carboxyvinyl)-3-phosphoshikimate. Phosphoenolpyruvate + Shikimate 3-phosphate <=> Orthophosphate + 5-O-(1-Carboxyvinyl)-3-phosphoshikimate (R03460, EC 2.5.1.19). Catalysed by 3-phosphoshikimate 1-carboxyvinyltransferase: aroA (FFU37_06310).
Step 7: 5-O-(1-Carboxyvinyl)-3-phosphoshikimate <=> Chorismate. 5-O-(1-Carboxyvinyl)-3-phosphoshikimate <=> Chorismate + Orthophosphate (R01714, EC 4.2.3.5). Catalysed by chorismate synthase: aroC (FFU37_10250).

[Pyridoxal phosphate biosynthesis, erythrose-4P => pyridoxal-P (module M00124, complete in this genome)]
Step 1: D-Erythrose 4-phosphate <=> 4-Phospho-D-erythronate. D-Erythrose 4-phosphate + NAD+ + H2O <=> 4-Phospho-D-erythronate + NADH + H+ (R01825, EC 1.2.1.72). Catalysed by D-erythrose 4-phosphate dehydrogenase: FFU37_12035.
Step 2: 4-Phospho-D-erythronate <=> 2-Oxo-3-hydroxy-4-phosphobutanoate. 4-Phospho-D-erythronate + NAD+ <=> 2-Oxo-3-hydroxy-4-phosphobutanoate + NADH + H+ (R04210, EC 1.1.1.290). Catalysed by erythronate-4-phosphate dehydrogenase: FFU37_03640.
Step 3: 2-Oxo-3-hydroxy-4-phosphobutanoate <=> O-Phospho-4-hydroxy-L-threonine. O-Phospho-4-hydroxy-L-threonine + 2-Oxoglutarate <=> 2-Oxo-3-hydroxy-4-phosphobutanoate + L-Glutamate (R05085, EC 2.6.1.52). Catalysed by phosphoserine aminotransferase: serC (FFU37_06305).
Step 4: O-Phospho-4-hydroxy-L-threonine <=> 2-Amino-3-oxo-4-phosphonooxybutyrate. O-Phospho-4-hydroxy-L-threonine + NAD+ <=> 2-Amino-3-oxo-4-phosphonooxybutyrate + NADH + H+ (R05681, EC 1.1.1.262). Catalysed by 4-hydroxythreonine-4-phosphate dehydrogenase: pdxA (FFU37_01160).
Step 5: 2-Amino-3-oxo-4-phosphonooxybutyrate <=> 3-Amino-2-oxopropyl phosphate. 2-Amino-3-oxo-4-phosphonooxybutyrate <=> 3-Amino-2-oxopropyl phosphate + CO2 (R07406, EC 1.1.1.262). Catalysed by 4-hydroxythreonine-4-phosphate dehydrogenase: pdxA.
Step 6: 3-Amino-2-oxopropyl phosphate <=> Pyridoxine phosphate. 3-Amino-2-oxopropyl phosphate + 1-Deoxy-D-xylulose 5-phosphate <=> Pyridoxine phosphate + Orthophosphate + 2 H2O (R05838, EC 2.6.99.2). Catalysed by pyridoxine 5-phosphate synthase: pdxJ (FFU37_02845).
Step 7: Pyridoxine phosphate <=> Pyridoxal phosphate. Pyridoxine phosphate + Oxygen <=> Hydrogen peroxide + Pyridoxal phosphate (R00278, EC 1.4.3.5). Catalysed by pyridoxamine 5'-phosphate oxidase: pdxH (FFU37_02530).

[UDP-MurNAc biosynthesis, Fru-6P => UDP-MurNAc (module M00995, complete in this genome)]
Step 1: D-Fructose 6-phosphate <=> D-Glucosamine 6-phosphate. L-Glutamine + D-Fructose 6-phosphate <=> L-Glutamate + D-Glucosamine 6-phosphate (R00768, EC 2.6.1.16). Catalysed by glutamine---fructose-6-phosphate transaminase (isomerizing): glmS (FFU37_15300).
Step 2: D-Glucosamine 6-phosphate <=> alpha-D-Glucosamine 1-phosphate. alpha-D-Glucosamine 1-phosphate <=> D-Glucosamine 6-phosphate (R02060, EC 5.4.2.10). Catalysed by phosphoglucosamine mutase: glmM (FFU37_03595).
Step 3: alpha-D-Glucosamine 1-phosphate <=> N-Acetyl-alpha-D-glucosamine 1-phosphate. Acetyl-CoA + alpha-D-Glucosamine 1-phosphate <=> CoA + N-Acetyl-alpha-D-glucosamine 1-phosphate (R05332, EC 2.3.1.157). Catalysed by bifunctional UDP-N-acetylglucosamine pyrophosphorylase / glucosamine-1-phosphate N-acetyltransferase: glmU (FFU37_15345).
Step 4: N-Acetyl-alpha-D-glucosamine 1-phosphate <=> UDP-N-acetyl-alpha-D-glucosamine. UTP + N-Acetyl-alpha-D-glucosamine 1-phosphate <=> Diphosphate + UDP-N-acetyl-alpha-D-glucosamine (R00416, EC 2.7.7.23). Catalysed by bifunctional UDP-N-acetylglucosamine pyrophosphorylase / glucosamine-1-phosphate N-acetyltransferase: glmU.
Step 5: UDP-N-acetyl-alpha-D-glucosamine <=> UDP-N-acetyl-3-(1-carboxyvinyl)-D-glucosamine. Phosphoenolpyruvate + UDP-N-acetyl-alpha-D-glucosamine <=> UDP-N-acetyl-3-(1-carboxyvinyl)-D-glucosamine + Orthophosphate (R00660, EC 2.5.1.7). Catalysed by UDP-N-acetylglucosamine 1-carboxyvinyltransferase: murA (FFU37_01540).
Step 6: UDP-N-acetyl-3-(1-carboxyvinyl)-D-glucosamine <=> UDP-N-acetylmuramate. UDP-N-acetylmuramate + NAD+ <=> UDP-N-acetyl-3-(1-carboxyvinyl)-D-glucosamine + NADH + H+ (R03191, EC 1.3.1.98). Catalysed by UDP-N-acetylmuramate dehydrogenase: murB (FFU37_16070). Alternatively: UDP-N-acetylmuramate + NADP+ <=> UDP-N-acetyl-3-(1-carboxyvinyl)-D-glucosamine + NADPH + H+ (R03192, EC 1.3.1.98). Catalysed by UDP-N-acetylmuramate dehydrogenase: murB.

[Tryptophan biosynthesis, chorismate => tryptophan (module M00023, complete in this genome)]
Step 1: Chorismate <=> Anthranilate. Chorismate + Ammonia <=> Anthranilate + Pyruvate + H2O (R00985, EC 4.1.3.27). Catalysed by anthranilate synthase component I: FFU37_05585; anthranilate synthase component II: FFU37_05580, FFU37_16645. Alternatively: Chorismate + L-Glutamine <=> Anthranilate + Pyruvate + L-Glutamate (R00986, EC 4.1.3.27). Catalysed by anthranilate synthase component I: FFU37_05585; anthranilate synthase component II: FFU37_05580, FFU37_16645.
Step 2: Anthranilate <=> N-(5-Phospho-D-ribosyl)anthranilate. N-(5-Phospho-D-ribosyl)anthranilate + Diphosphate <=> Anthranilate + 5-Phospho-alpha-D-ribose 1-diphosphate (R01073, EC 2.4.2.18). Catalysed by anthranilate phosphoribosyltransferase: trpD (FFU37_05575).
Step 3: N-(5-Phospho-D-ribosyl)anthranilate <=> 1-(2-Carboxyphenylamino)-1-deoxy-D-ribulose 5-phosphate (R03509, EC 5.3.1.24). Catalysed by indole-3-glycerol phosphate synthase / phosphoribosylanthranilate isomerase: trpCF (FFU37_05570).
Step 4: 1-(2-Carboxyphenylamino)-1-deoxy-D-ribulose 5-phosphate <=> Indoleglycerol phosphate. 1-(2-Carboxyphenylamino)-1-deoxy-D-ribulose 5-phosphate <=> Indoleglycerol phosphate + CO2 + H2O (R03508, EC 4.1.1.48). Catalysed by indole-3-glycerol phosphate synthase / phosphoribosylanthranilate isomerase: trpCF.
Step 5: Indoleglycerol phosphate <=> L-Tryptophan. L-Serine + Indoleglycerol phosphate <=> L-Tryptophan + D-Glyceraldehyde 3-phosphate + H2O (R02722, EC 4.2.1.20). Catalysed by tryptophan synthase alpha chain: trpA (FFU37_05560); tryptophan synthase beta chain: trpB (FFU37_05565).

[Glyoxylate cycle (module M00012, complete in this genome)]
Step 1: Acetyl-CoA + Oxaloacetate <=> Citrate. Reaction R00351 (FFU37_07270, prpC), as in step 1 of module M00009.
Step 2: Citrate <=> cis-Aconitate. Reaction R01325 (acnB, acnA), as in step 2 of module M00009.
Step 3: cis-Aconitate <=> Isocitrate. Reaction R01900 (acnB, acnA), as in step 2 of module M00009.
Step 4: Isocitrate <=> Glyoxylate. Isocitrate <=> Succinate + Glyoxylate (R00479, EC 4.1.3.1). Catalysed by isocitrate/methylisocitrate lyase: FFU37_17500.
Step 5: Acetyl-CoA + Glyoxylate <=> (S)-Malate. (S)-Malate + CoA <=> Acetyl-CoA + H2O + Glyoxylate (R00472, EC 2.3.3.9). Catalysed by malate synthase: FFU37_17505.
Step 6: (S)-Malate <=> Oxaloacetate. Reaction R00342 (mdh), as in step 10 of module M00009.

[Adenine ribonucleotide degradation, AMP => Urate (module M00958, complete in this genome)]
Step 1: AMP <=> IMP. Reaction R00181. No gene is listed for this step.
Step 2: IMP <=> Inosine. IMP + H2O <=> Inosine + Orthophosphate (R01126, EC 3.1.3.5, 3.1.3.-). Catalysed by 5'/3'-nucleotidase: surE (FFU37_11475); 5'-nucleotidase / UDP-sugar diphosphatase: FFU37_10745, FFU37_19680; GMP/IMP 5'-nucleotidase: FFU37_14170.
Step 3: From the substrate of step 1: AMP <=> Adenosine. AMP + H2O <=> Adenosine + Orthophosphate (R00183, EC 3.1.3.5). Catalysed by 5'/3'-nucleotidase: surE; 5'-nucleotidase / UDP-sugar diphosphatase: FFU37_10745, FFU37_19680.
Step 4: Adenosine <=> Inosine. Adenosine + H2O <=> Inosine + Ammonia (R01560, EC 3.5.4.4). Catalysed by adenosine deaminase: FFU37_14845; purine-nucleoside/S-methyl-5'-thioadenosine phosphorylase / adenosine deaminase: pgeF (FFU37_10555).
Step 5: Inosine <=> Hypoxanthine. Inosine + Orthophosphate <=> Hypoxanthine + alpha-D-Ribose 1-phosphate (R01863, EC 2.4.2.1). Catalysed by purine-nucleoside phosphorylase: deoD (FFU37_17765); purine-nucleoside/S-methyl-5'-thioadenosine phosphorylase / adenosine deaminase: pgeF; purine/pyrimidine-nucleoside phosphorylase: FFU37_11550.
Step 6: Hypoxanthine <=> Xanthine. Hypoxanthine + NAD+ + H2O <=> Xanthine + NADH + H+ (R01768, EC 1.17.1.4). Catalysed by xanthine dehydrogenase small subunit: xdhA (FFU37_18645); xanthine dehydrogenase large subunit: xdhB (FFU37_18640).
Step 7: Xanthine <=> Urate. Xanthine + NAD+ + H2O <=> Urate + NADH + H+ (R02103, EC 1.17.1.4). Catalysed by xanthine dehydrogenase small subunit: xdhA; xanthine dehydrogenase large subunit: xdhB.

[Ornithine biosynthesis, glutamate => ornithine (module M00028, complete in this genome)]
Step 1: L-Glutamate <=> N-Acetyl-L-glutamate. Acetyl-CoA + L-Glutamate <=> CoA + N-Acetyl-L-glutamate (R00259, EC 2.3.1.1). Catalysed by argininosuccinate lyase / amino-acid N-acetyltransferase: argH (FFU37_02590).
Step 2: N-Acetyl-L-glutamate <=> N-Acetyl-L-glutamate 5-phosphate. ATP + N-Acetyl-L-glutamate <=> ADP + N-Acetyl-L-glutamate 5-phosphate (R02649, EC 2.7.2.8). Catalysed by acetylglutamate kinase: argB (FFU37_02575).
Step 3: N-Acetyl-L-glutamate 5-phosphate <=> N-Acetyl-L-glutamate 5-semialdehyde. N-Acetyl-L-glutamate 5-semialdehyde + Orthophosphate + NADP+ <=> N-Acetyl-L-glutamate 5-phosphate + NADPH + H+ (R03443, EC 1.2.1.38). Catalysed by N-acetyl-gamma-glutamyl-phosphate reductase: argC (FFU37_02570).
Step 4: N-Acetyl-L-glutamate 5-semialdehyde <=> N-Acetylornithine. N-Acetylornithine + 2-Oxoglutarate <=> N-Acetyl-L-glutamate 5-semialdehyde + L-Glutamate (R02283, EC 2.6.1.11). Catalysed by acetylornithine/N-succinyldiaminopimelate aminotransferase: FFU37_16655, FFU37_20105.
Step 5: N-Acetylornithine <=> L-Ornithine. N-Acetylornithine + H2O <=> Acetate + L-Ornithine (R00669, EC 3.5.1.16). Catalysed by acetylornithine deacetylase: argE (FFU37_02565).

[Guanine ribonucleotide biosynthesis, IMP => GDP,GTP (module M00050, complete in this genome)]
Step 1: IMP <=> Xanthosine 5'-phosphate. IMP + NAD+ + H2O <=> Xanthosine 5'-phosphate + NADH + H+ (R01130, EC 1.1.1.205). Catalysed by IMP dehydrogenase: guaB (FFU37_02470).
Step 2: Xanthosine 5'-phosphate <=> GMP. ATP + Xanthosine 5'-phosphate + Ammonia <=> AMP + Diphosphate + GMP (R01230, EC 6.3.5.2). Catalysed by GMP synthase (glutamine-hydrolysing): guaA (FFU37_02475). Alternatively: ATP + Xanthosine 5'-phosphate + L-Glutamine + H2O <=> AMP + Diphosphate + GMP + L-Glutamate (R01231, EC 6.3.5.2). Catalysed by GMP synthase (glutamine-hydrolysing): guaA.
Step 3: GMP <=> GDP. ATP + GMP <=> ADP + GDP (R00332, EC 2.7.4.8). Catalysed by guanylate kinase: FFU37_16485.
Step 4: GDP <=> GTP. ATP + GDP <=> ADP + GTP (R00330, EC 2.7.4.6). Catalysed by nucleoside-diphosphate kinase: FFU37_18210.

[Pyrimidine ribonucleotide biosynthesis, UMP => UDP/UTP,CDP/CTP (module M00052, complete in this genome)]
Step 1: UMP <=> UDP. ATP + UMP <=> ADP + UDP (R00158, EC 2.7.4.22). Catalysed by uridylate kinase: pyrH (FFU37_03890).
Step 2: UDP <=> UTP. ATP + UDP <=> ADP + UTP (R00156, EC 2.7.4.6). Catalysed by nucleoside-diphosphate kinase: FFU37_18210.
Step 3: UTP <=> CTP. ATP + UTP + Ammonia <=> ADP + Orthophosphate + CTP (R00571, EC 6.3.4.2). Catalysed by CTP synthase: FFU37_02870. Alternatively: ATP + UTP + L-Glutamine + H2O <=> ADP + Orthophosphate + CTP + L-Glutamate (R00573, EC 6.3.4.2). Catalysed by CTP synthase: FFU37_02870.
Step 4: CTP <=> CDP. ATP + CDP <=> ADP + CTP (R00570, EC 2.7.4.6). Catalysed by nucleoside-diphosphate kinase: FFU37_18210.

[NAD biosynthesis, aspartate => quinolinate => NAD (module M00115, complete in this genome)]
Step 1: L-Aspartate <=> Iminoaspartate. L-Aspartate + Oxygen <=> Iminoaspartate + Hydrogen peroxide (R00481, EC 1.4.3.16). Catalysed by L-aspartate oxidase: nadB (FFU37_02795).
Step 2: Iminoaspartate <=> Quinolinate. Quinolinate + 2 H2O + Orthophosphate <=> Iminoaspartate + Glycerone phosphate (R04292, EC 2.5.1.72). Catalysed by quinolinate synthase: nadA (FFU37_04840).
Step 3: Quinolinate <=> Nicotinate D-ribonucleotide. Nicotinate D-ribonucleotide + Diphosphate + CO2 <=> Quinolinate + 5-Phospho-alpha-D-ribose 1-diphosphate (R03348, EC 2.4.2.19). Catalysed by nicotinate-nucleotide pyrophosphorylase (carboxylating): nadC (FFU37_13415).
Step 4: Nicotinate D-ribonucleotide <=> Deamino-NAD+. ATP + Nicotinate D-ribonucleotide <=> Diphosphate + Deamino-NAD+ (R03005, EC 2.7.7.18). Catalysed by nicotinate-nucleotide adenylyltransferase: nadD (FFU37_09955).
Step 5: Deamino-NAD+ <=> NAD+. ATP + Deamino-NAD+ + Ammonia <=> AMP + Diphosphate + NAD+ (R00189, EC 6.3.1.5). Catalysed by NAD+ synthase: nadE (FFU37_14995).

[Coenzyme A biosynthesis, pantothenate => CoA (module M00120, complete in this genome)]
Step 1: Pantothenate <=> D-4'-Phosphopantothenate. ATP + Pantothenate <=> ADP + D-4'-Phosphopantothenate (R03018, EC 2.7.1.33). Catalysed by type III pantothenate kinase: FFU37_16080.
Step 2: D-4'-Phosphopantothenate <=> (R)-4'-Phosphopantothenoyl-L-cysteine. CTP + D-4'-Phosphopantothenate + L-Cysteine <=> CMP + Diphosphate + (R)-4'-Phosphopantothenoyl-L-cysteine (R04231, EC 6.3.2.5). Catalysed by phosphopantothenoylcysteine decarboxylase / phosphopantothenate---cysteine ligase: coaBC (FFU37_13215).
Step 3: (R)-4'-Phosphopantothenoyl-L-cysteine <=> Pantetheine 4'-phosphate. (R)-4'-Phosphopantothenoyl-L-cysteine <=> Pantetheine 4'-phosphate + CO2 (R03269, EC 4.1.1.36). Catalysed by phosphopantothenoylcysteine decarboxylase / phosphopantothenate---cysteine ligase: coaBC.
Step 4: Pantetheine 4'-phosphate <=> Dephospho-CoA. ATP + Pantetheine 4'-phosphate <=> Diphosphate + Dephospho-CoA (R03035, EC 2.7.7.3). Catalysed by pantetheine-phosphate adenylyltransferase: coaD (FFU37_02625).
Step 5: Dephospho-CoA <=> CoA. ATP + Dephospho-CoA <=> ADP + CoA (R00130, EC 2.7.1.24). Catalysed by dephospho-CoA kinase: coaE (FFU37_13435).

[Biotin biosynthesis, pimeloyl-ACP/CoA => biotin (module M00123, complete in this genome)]
Step 1: Pimeloyl-[acyl-carrier protein] <=> 8-Amino-7-oxononanoate. Pimeloyl-[acyl-carrier protein] + L-Alanine <=> 8-Amino-7-oxononanoate + Acyl-carrier protein + CO2 (R10124, EC 2.3.1.47). Catalysed by 8-amino-7-oxononanoate synthase: FFU37_07030.
Step 2: New starting compound: Pimeloyl-CoA <=> 8-Amino-7-oxononanoate. Pimeloyl-CoA + L-Alanine <=> 8-Amino-7-oxononanoate + CoA + CO2 (R03210, EC 2.3.1.47). Catalysed by 8-amino-7-oxononanoate synthase: FFU37_07030.
Step 3: 8-Amino-7-oxononanoate <=> 7,8-Diaminononanoate. S-Adenosyl-L-methionine + 8-Amino-7-oxononanoate <=> S-Adenosyl-4-methylthio-2-oxobutanoate + 7,8-Diaminononanoate (R03231, EC 2.6.1.62). Catalysed by adenosylmethionine---8-amino-7-oxononanoate aminotransferase: bioA (FFU37_07040).
Step 4: 7,8-Diaminononanoate <=> Dethiobiotin. ATP + 7,8-Diaminononanoate + CO2 <=> ADP + Orthophosphate + Dethiobiotin (R03182, EC 6.3.3.3). Catalysed by dethiobiotin synthetase: bioD (FFU37_07020).
Step 5: Dethiobiotin <=> Biotin. Dethiobiotin + Sulfur donor + 2 S-Adenosyl-L-methionine + 2 e- + 2 H+ <=> Biotin + 2 L-Methionine + 2 5'-Deoxyadenosine (R01078, EC 2.8.1.6). Catalysed by biotin synthase: bioB (FFU37_07035).

[Molybdenum cofactor biosynthesis, GTP => molybdenum cofactor (module M00880, complete in this genome)]
Step 1: GTP <=> (8S)-3',8-Cyclo-7,8-dihydroguanosine 5'-triphosphate. GTP + S-Adenosyl-L-methionine + Reduced acceptor <=> (8S)-3',8-Cyclo-7,8-dihydroguanosine 5'-triphosphate + 5'-Deoxyadenosine + L-Methionine + Acceptor (R09394, EC 4.1.99.22). Catalysed by GTP 3',8-cyclase: moaA (FFU37_08095), moaA (FFU37_19830).
Step 2: (8S)-3',8-Cyclo-7,8-dihydroguanosine 5'-triphosphate <=> Precursor Z. (8S)-3',8-Cyclo-7,8-dihydroguanosine 5'-triphosphate + H2O <=> Precursor Z + Diphosphate (R11372, EC 4.6.1.17). Catalysed by cyclic pyranopterin monophosphate synthase: moaC (FFU37_08080).
Step 3: Precursor Z <=> Molybdopterin. Precursor Z + 2 Thiocarboxy-[sulfur-carrier protein] <=> Molybdopterin + 2 Sulfur-carrier protein (R09395, EC 2.8.1.12). Catalysed by molybdopterin synthase catalytic subunit: moaE (FFU37_08070).
Step 4: Molybdopterin <=> Adenylated molybdopterin. ATP + Molybdopterin <=> Diphosphate + Adenylated molybdopterin (R09726, EC 2.7.7.75). Catalysed by molybdopterin adenylyltransferase: moaB (FFU37_08085).
Step 5: Adenylated molybdopterin <=> Molybdoenzyme molybdenum cofactor. Adenylated molybdopterin + Molybdate <=> Molybdoenzyme molybdenum cofactor + AMP + H2O (R09735, EC 2.10.1.1). Catalysed by molybdopterin molybdotransferase: FFU37_08145.

[Adenine ribonucleotide biosynthesis, IMP => ADP,ATP (module M00049, complete in this genome)]
Step 1: IMP <=> N6-(1,2-Dicarboxyethyl)-AMP. GTP + IMP + L-Aspartate <=> GDP + Orthophosphate + N6-(1,2-Dicarboxyethyl)-AMP (R01135, EC 6.3.4.4). Catalysed by adenylosuccinate synthase: FFU37_13940.
Step 2: N6-(1,2-Dicarboxyethyl)-AMP <=> AMP. N6-(1,2-Dicarboxyethyl)-AMP <=> Fumarate + AMP (R01083, EC 4.3.2.2). Catalysed by adenylosuccinate lyase: purB.
Step 3: AMP <=> ADP. ATP + AMP <=> 2 ADP (R00127, EC 2.7.4.3). Catalysed by adenylate kinase: FFU37_08930.
Step 4: ADP <=> ATP. ATP + NDP <=> ADP + Nucleoside triphosphate (R00331, EC 2.7.4.6). Catalysed by nucleoside-diphosphate kinase: FFU37_18210.

[Polyamine biosynthesis, arginine => agmatine => putrescine => spermidine (module M00133, complete in this genome)]
Step 1: L-Arginine <=> Agmatine. L-Arginine <=> Agmatine + CO2 (R00566, EC 4.1.1.19). Catalysed by arginine decarboxylase: FFU37_09445, speA (FFU37_09675), speA (FFU37_14455).
Step 2: Agmatine <=> Putrescine. Agmatine + H2O <=> Putrescine + Urea (R01157, EC 3.5.3.11). Catalysed by agmatinase: speB (FFU37_09670), FFU37_19550.
Step 3: New starting compound: S-Adenosyl-L-methionine <=> S-Adenosylmethioninamine. S-Adenosyl-L-methionine + H+ <=> S-Adenosylmethioninamine + CO2 (R00178, EC 4.1.1.50). Catalysed by S-adenosylmethionine decarboxylase: speD (FFU37_16680).
Step 4: S-Adenosylmethioninamine + Putrescine <=> Spermidine. S-Adenosylmethioninamine + Putrescine <=> 5'-Methylthioadenosine + Spermidine (R01920, EC 2.5.1.16). Catalysed by spermidine synthase: speE (FFU37_14460), FFU37_15660, FFU37_16325, FFU37_17675.

[CMP-KDO biosynthesis, ribulose-5P => CMP-KDO (module M00063, complete in this genome)]
Step 1: D-Ribulose 5-phosphate <=> D-Arabinose 5-phosphate. D-Arabinose 5-phosphate <=> D-Ribulose 5-phosphate (R01530, EC 5.3.1.13). Catalysed by arabinose-5-phosphate isomerase: FFU37_01500.
Step 2: D-Arabinose 5-phosphate <=> 3-Deoxy-D-manno-octulosonate 8-phosphate. 3-Deoxy-D-manno-octulosonate 8-phosphate + Orthophosphate <=> Phosphoenolpyruvate + D-Arabinose 5-phosphate + H2O (R03254, EC 2.5.1.55). Catalysed by 2-dehydro-3-deoxyphosphooctonate aldolase (KDO 8-P synthase): kdsA (FFU37_09735).
Step 3: 3-Deoxy-D-manno-octulosonate 8-phosphate <=> 3-Deoxy-D-manno-octulosonate. 3-Deoxy-D-manno-octulosonate 8-phosphate + H2O <=> 3-Deoxy-D-manno-octulosonate + Orthophosphate (R03350, EC 3.1.3.45). Catalysed by 3-deoxy-D-manno-octulosonate 8-phosphate phosphatase (KDO 8-P phosphatase): kdsC (FFU37_01495).
Step 4: 3-Deoxy-D-manno-octulosonate <=> CMP-3-deoxy-D-manno-octulosonate. CTP + 3-Deoxy-D-manno-octulosonate <=> Diphosphate + CMP-3-deoxy-D-manno-octulosonate (R03351, EC 2.7.7.38). Catalysed by 3-deoxy-manno-octulosonate cytidylyltransferase (CMP-KDO synthetase): kdsB (FFU37_07295).

[Histidine degradation, histidine => N-formiminoglutamate => glutamate (module M00045, complete in this genome)]
Step 1: L-Histidine <=> Urocanate. L-Histidine <=> Urocanate + Ammonia (R01168, EC 4.3.1.3). Catalysed by histidine ammonia-lyase: hutH (FFU37_00445).
Step 2: Urocanate <=> 4-Imidazolone-5-propanoate. 4-Imidazolone-5-propanoate <=> Urocanate + H2O (R02914, EC 4.2.1.49). Catalysed by urocanate hydratase: hutU (FFU37_00450).
Step 3: 4-Imidazolone-5-propanoate <=> N-Formimino-L-glutamate. 4-Imidazolone-5-propanoate + H2O <=> N-Formimino-L-glutamate (R02288, EC 3.5.2.7). Catalysed by imidazolonepropionase: FFU37_00460.
Step 4: N-Formimino-L-glutamate <=> N-Formyl-L-glutamate. Reaction R02286. No gene is listed for this step.
Step 5: N-Formyl-L-glutamate <=> L-Glutamate. Reaction R00525. No gene is listed for this step.
* Alternative to steps 4-5: N-Formimino-L-glutamate <=> L-Glutamate. N-Formimino-L-glutamate + H2O <=> L-Glutamate + Formamide (R02285, EC 3.5.3.8). Catalysed by formiminoglutamase: FFU37_00470.

[Entner-Doudoroff pathway, glucose-6P => glyceraldehyde-3P + pyruvate (module M00008, complete in this genome)]
Step 1: beta-D-Glucose 6-phosphate <=> D-Glucono-1,5-lactone 6-phosphate. Reaction R02736 (zwf), as in step 1 of module M00004.
Step 2: D-Glucono-1,5-lactone 6-phosphate <=> 6-Phospho-D-gluconate. Reaction R02035 (pgl), as in step 2 of module M00004.
Step 3: 6-Phospho-D-gluconate <=> 2-Dehydro-3-deoxy-6-phospho-D-gluconate. 6-Phospho-D-gluconate <=> 2-Dehydro-3-deoxy-6-phospho-D-gluconate + H2O (R02036, EC 4.2.1.12). Catalysed by phosphogluconate dehydratase: FFU37_05935.
Step 4: 2-Dehydro-3-deoxy-6-phospho-D-gluconate <=> D-Glyceraldehyde 3-phosphate + Pyruvate (R05605, EC 4.1.2.14). Catalysed by 2-dehydro-3-deoxyphosphogluconate aldolase / (4S)-4-hydroxy-2-oxoglutarate aldolase: FFU37_05675, eda (FFU37_05940), eda (FFU37_09475).

[Assimilatory sulfate reduction, sulfate => H2S (module M00176, complete in this genome)]
Step 1: Sulfate <=> Adenylyl sulfate. ATP + Sulfate <=> Diphosphate + Adenylyl sulfate (R00529, EC 2.7.7.4). Catalysed by sulfate adenylyltransferase subunit 1: cysN (FFU37_16725); sulfate adenylyltransferase subunit 2: cysD (FFU37_16730).
Step 2: Adenylyl sulfate <=> 3'-Phosphoadenylyl sulfate. ATP + Adenylyl sulfate <=> ADP + 3'-Phosphoadenylyl sulfate (R00509, EC 2.7.1.25). Catalysed by adenylylsulfate kinase: cysC (FFU37_16715).
Step 3: 3'-Phosphoadenylyl sulfate <=> Sulfite. Thioredoxin + 3'-Phosphoadenylyl sulfate <=> Thioredoxin disulfide + Sulfite + Adenosine 3',5'-bisphosphate (R02021, EC 1.8.4.8). Catalysed by phosphoadenosine phosphosulfate reductase: FFU37_16230.
Step 4: Sulfite <=> Hydrogen sulfide. Hydrogen sulfide + 3 NADP+ + 3 H2O <=> Sulfite + 3 NADPH + 3 H+ (R00858, EC 1.8.1.2). Catalysed by sulfite reductase (NADPH) flavoprotein alpha-component: FFU37_16220; sulfite reductase (NADPH) hemoprotein beta-component: cysI (FFU37_16225).

[Glycine cleavage system (module M00621, complete in this genome)]
Step 1: Glycine + Lipoylprotein <=> [Protein]-S8-aminomethyldihydrolipoyllysine + CO2 (R03425, EC 1.4.4.2). Catalysed by glycine cleavage system P protein (glycine dehydrogenase): gcvP (FFU37_01915).
Step 2: [Protein]-S8-aminomethyldihydrolipoyllysine + Tetrahydrofolate <=> Dihydrolipoylprotein + 5,10-Methylenetetrahydrofolate + Ammonia (R04125, EC 2.1.2.10). Catalysed by glycine cleavage system T protein (aminomethyltransferase): gcvT (FFU37_01905).
Step 3: Dihydrolipoylprotein <=> Lipoylprotein. Dihydrolipoylprotein + NAD+ <=> Lipoylprotein + NADH + H+ (R03815, EC 1.8.1.4). Catalysed by dihydrolipoyl dehydrogenase: FFU37_03005, lpdA.
Step 4: From the substrate of step 2: Glycine + Tetrahydrofolate <=> Ammonia + 5,10-Methylenetetrahydrofolate. Glycine + Tetrahydrofolate + NAD+ <=> 5,10-Methylenetetrahydrofolate + Ammonia + CO2 + NADH + H+ (R01221, EC 1.4.1.27). Catalysed by glycine cleavage system P protein (glycine dehydrogenase): gcvP; dihydrolipoyl dehydrogenase: FFU37_03005, lpdA; glycine cleavage system T protein (aminomethyltransferase): gcvT; glycine cleavage system H protein: gcvH (FFU37_01910).

[Galactose degradation, Leloir pathway, galactose => alpha-D-glucose-1P (module M00632, complete in this genome)]
Step 1: D-Galactose <=> alpha-D-Galactose (R10619, EC 5.1.3.3). Catalysed by aldose 1-epimerase: FFU37_07855, FFU37_16415.
Step 2: alpha-D-Galactose <=> alpha-D-Galactose 1-phosphate. ATP + alpha-D-Galactose <=> ADP + alpha-D-Galactose 1-phosphate (R01092, EC 2.7.1.6). Catalysed by galactokinase: galK (FFU37_16605).
Step 3: alpha-D-Galactose 1-phosphate + UDP-glucose <=> UDP-alpha-D-galactose + D-Glucose 1-phosphate. UDP-glucose + alpha-D-Galactose 1-phosphate <=> D-Glucose 1-phosphate + UDP-alpha-D-galactose (R00955, EC 2.7.7.12). Catalysed by UDPglucose--hexose-1-phosphate uridylyltransferase: FFU37_16610.
Step 4: UDP-alpha-D-galactose <=> UDP-glucose. UDP-glucose <=> UDP-alpha-D-galactose (R00291, EC 5.1.3.2). Catalysed by UDP-glucose 4-epimerase: galE (FFU37_01250), galE (FFU37_16615).

[Leucine biosynthesis, 2-oxoisovalerate => 2-oxoisocaproate (module M00432, complete in this genome)]
Step 1: 3-Methyl-2-oxobutanoic acid + Acetyl-CoA <=> alpha-Isopropylmalate. alpha-Isopropylmalate + CoA <=> Acetyl-CoA + 3-Methyl-2-oxobutanoic acid + H2O (R01213, EC 2.3.3.13). Catalysed by 2-isopropylmalate synthase: leuA (FFU37_16185).
Step 2: alpha-Isopropylmalate => (2R,3S)-3-Isopropylmalate. alpha-Isopropylmalate <=> 2-Isopropylmaleate + H2O (R03968, EC 4.2.1.33). Catalysed by 3-isopropylmalate/(R)-2-methylmalate dehydratase large subunit: leuC (FFU37_16195); 3-isopropylmalate/(R)-2-methylmalate dehydratase small subunit: leuD (FFU37_16200). Then: (2R,3S)-3-Isopropylmalate <=> 2-Isopropylmaleate + H2O (R04001, EC 4.2.1.33). Catalysed by 3-isopropylmalate/(R)-2-methylmalate dehydratase large subunit: leuC; 3-isopropylmalate/(R)-2-methylmalate dehydratase small subunit: leuD.
Step 3: (2R,3S)-3-Isopropylmalate <=> 4-Methyl-2-oxopentanoate. (2R,3S)-3-Isopropylmalate + NAD+ <=> (2S)-2-Isopropyl-3-oxosuccinate + NADH + H+ (R04426, EC 1.1.1.85). Catalysed by 3-isopropylmalate dehydrogenase: leuB (FFU37_16190). Then: 4-Methyl-2-oxopentanoate + CO2 <=> (2S)-2-Isopropyl-3-oxosuccinate (R01652). Non-enzymatic.

[Fatty acid biosynthesis, initiation (module M00082, complete in this genome)]
Step 1: Acetyl-CoA <=> Malonyl-CoA. ATP + Acetyl-CoA + HCO3- <=> ADP + Orthophosphate + Malonyl-CoA (R00742, EC 6.4.1.2). Catalysed by acetyl-CoA carboxylase, biotin carboxylase subunit: accC (FFU37_16565); acetyl-CoA carboxylase carboxyl transferase subunit alpha: accA (FFU37_03990); acetyl-CoA carboxylase carboxyl transferase subunit beta: FFU37_03660; acetyl-CoA carboxylase biotin carboxyl carrier protein: FFU37_16560.
Step 2: Malonyl-CoA <=> Malonyl-[acyl-carrier protein]. Malonyl-CoA + Acyl-carrier protein <=> CoA + Malonyl-[acyl-carrier protein] (R01626, EC 2.3.1.39). Catalysed by [acyl-carrier-protein] S-malonyltransferase: fabD (FFU37_05315).
Step 3: From the substrate of step 1: Acetyl-CoA <=> Acetyl-[acyl-carrier protein]. Reaction R01624. No gene is listed for this step.
Step 4: Acetyl-[acyl-carrier protein] + Malonyl-[acyl-carrier protein] <=> Acetoacetyl-[acp]. Reaction R04355 (fabB, fabF), as in step 1 of module M00083.
* Alternative to steps 3-4: Acetyl-CoA + Malonyl-[acyl-carrier protein] <=> Acetoacetyl-[acp]. Acetyl-CoA + Malonyl-[acyl-carrier protein] <=> Acetoacetyl-[acp] + CoA + CO2 (R10707, EC 2.3.1.180). Catalysed by 3-oxoacyl-[acyl-carrier-protein] synthase III: FFU37_19465; acetoacetyl-[acyl-carrier protein] synthase: FFU37_06030.

[Glycogen biosynthesis, glucose-1P => glycogen/starch (module M00854, complete in this genome)]
Step 1: D-Glucose 1-phosphate <=> UDP-glucose. UTP + D-Glucose 1-phosphate <=> Diphosphate + UDP-glucose (R00289, EC 2.7.7.9). Catalysed by UTP--glucose-1-phosphate uridylyltransferase: galU (FFU37_01105), galU (FFU37_02910), galU (FFU37_05390), galU (FFU37_13305).
Step 2: UDP-glucose <=> Amylose. Reaction R00292. No gene is listed for this step.
Step 3: From the substrate of step 1: D-Glucose 1-phosphate <=> ADP-glucose. ATP + D-Glucose 1-phosphate <=> Diphosphate + ADP-glucose (R00948, EC 2.7.7.27). Catalysed by glucose-1-phosphate adenylyltransferase: glgC (FFU37_20155).
Step 4: ADP-glucose <=> Amylose. ADP-glucose + Amylose <=> ADP + Amylose (R02421, EC 2.4.1.21). Catalysed by starch synthase: FFU37_20160.
Step 5: Amylose <=> Starch (R02110, EC 2.4.1.18). Catalysed by 1,4-alpha-glucan branching enzyme: glgB (FFU37_20140).
